One subsystem of universe_bacteria (cdanielmachado/carveme), a genome-scale metabolic model of an organism or community that the file does not name: 3 reactions.
The model file names no subsystems; reactions are grouped by the subsystem or pathway that their identifiers have in BiGG, VMH, KEGG or MetaCyc, so a group may be only a fragment of its pathway.

- 2-Oxoglutarate + H+ + Isochorismate <-> 2-Succinyl-6-hydroxy-2,4-cyclohexadiene-1-carboxylate + CO2 + Pyruvate in the cytosol. 2 succinyl 6 hydroxy 2 4 cyclohexadiene 1 carboxylate synthase (EC 2.2.1.9, 2.5.1.64, 4.1.1.71, 4.1.3.-, 4.2.99.20), no gene assigned.
- 2-Demethylmenaquinol 8 + S-Adenosyl-L-methionine -> S-Adenosyl-L-homocysteine + 3 H+ + Menaquinone 8 in the cytosol. AMMQLT8_2, no gene assigned.
- All-trans-Heptaprenyl diphosphate + Isopentenyl diphosphate -> All-trans-Octaprenyl diphosphate + Diphosphate in the cytosol. R05611, no gene assigned.

Subsystem: Ubiquinone and other terpenoid-quinone biosynthesis